AGORA 1.03 Bacillus cereus G9842: Purine catabolism
Organism: Bacillus cereus G9842
9 reactions and 15 genes.

1. 5aizc decarboxylase (5AIZCDC)
   5-amino-1-(5-phospho-D-ribosyl)imidazole-4-carboxylate + H+ → 5-amino-1-(5-phospho-D-ribosyl)imidazole + CO2  (cytosol)
   Genes: 6666666.58845.peg.265 or 6666666.58845.peg.264

2. adenosine hydrolase (ADNUC), EC 3.2.2.1, 3.2.2.7, 3.2.2.8
   Adenosine + H2O → Adenine + D-ribose  (cytosol)
   Genes: 6666666.58845.peg.2215 or 6666666.58845.peg.5134 or 6666666.58845.peg.3511 or 6666666.58845.peg.2565 or 6666666.58845.peg.3004

3. Purine-Nucleoside Phosphorylase (Deoxyadenosine) (PUNP2), EC 2.4.2.1
   2-deoxyadenosine + phosphate ⇌ 2-Deoxy-D-ribose 1-phosphate + Adenine  (cytosol)
   Genes: 6666666.58845.peg.4956 or 6666666.58845.peg.1364 or 6666666.58845.peg.4119

4. Purine-Nucleoside Phosphorylase (Deoxyguanosine) (PUNP4), EC 2.4.2.1, 2.4.2.4
   Deoxyguanosine + phosphate ⇌ 2-Deoxy-D-ribose 1-phosphate + Guanine  (cytosol)
   Genes: 6666666.58845.peg.4956 or 6666666.58845.peg.1364 or 6666666.58845.peg.4119

5. Purine-Nucleoside Phosphorylase (Deoxyinosine) (PUNP6), EC 2.4.2.1, 2.4.2.4
   Deoxyinosine + phosphate ⇌ 2-Deoxy-D-ribose 1-phosphate + Hypoxanthine  (cytosol)
   Genes: 6666666.58845.peg.4956 or 6666666.58845.peg.1364 or 6666666.58845.peg.4119

6. Purine-Nucleoside Phosphorylase (Inosine) (PUNP5), EC 2.4.2.1, 2.4.2.15
   Inosine + phosphate ⇌ Hypoxanthine + alpha-D-Ribose 1-phosphate  (cytosol)
   Genes: 6666666.58845.peg.4956 or 6666666.58845.peg.1364 or 6666666.58845.peg.4119

7. Purine-Nucleoside Phosphorylase (Guanosine) (PUNP3), EC 2.4.2.1, 2.4.2.15
   Guanosine + phosphate ⇌ Guanine + alpha-D-Ribose 1-phosphate  (cytosol)
   Genes: 6666666.58845.peg.4956 or 6666666.58845.peg.1364 or 6666666.58845.peg.4119

8. 5-Nucleotidase (IMP) (NTD11), EC 3.1.3.5, 3.1.3.99
   H2O + IMP → Inosine + phosphate  (cytosol)
   Genes: 6666666.58845.peg.3083 or 6666666.58845.peg.4133

9. xanthine phosphoribosyltransferase (XPPT), EC 2.4.2.22, 2.4.2.8
   5-Phospho-alpha-D-ribose 1-diphosphate + Xanthine → Diphosphate + Xanthosine 5-phosphate  (cytosol)
   Genes: (6666666.58845.peg.4856 or 6666666.58845.peg.61) or 6666666.58845.peg.1470

Genes: 6666666.58845.peg.265, 6666666.58845.peg.264, 6666666.58845.peg.2215, 6666666.58845.peg.5134, 6666666.58845.peg.3511, 6666666.58845.peg.2565, 6666666.58845.peg.3004, 6666666.58845.peg.3083, 6666666.58845.peg.4133, 6666666.58845.peg.4956, 6666666.58845.peg.1364, 6666666.58845.peg.4119, 6666666.58845.peg.4856, 6666666.58845.peg.61, 6666666.58845.peg.1470